Gut microbiome atlas model msp_0136: Folate biosynthesis
Organism: Prevotella sp. P4-51 & PA-67 & P5-64 & P5-108 & CAG:474 (metagenomic species pangenome msp_0136)
11 reactions.
The model file names no subsystems; reactions are grouped by the subsystem or pathway that their identifiers have in BiGG, VMH, KEGG or MetaCyc, so a group may be only a fragment of its pathway.

- H2O + GTP -> Formamidopyrimidine nucleoside triphosphate in the cytosol. GTP 7,8-8,9-dihydrolase (EC 3.5.4.16), no gene assigned.
- H2O + Formamidopyrimidine nucleoside triphosphate <-> Formate + H+ + 2,5-Diaminopyrimidine nucleoside triphosphate in the cytosol. Formamidopyrimidine nucleoside triphosphate 7,8-8,9-dihydrolase (EC 3.5.4.16), no gene assigned.
- 2,5-Diaminopyrimidine nucleoside triphosphate <-> 2,5-Diamino-6-(5'-triphosphoryl-3',4'-trihydroxy-2'-oxopentyl)- amino-4-oxopyrimidine in the cytosol. GTP 7,8-8,9-dihydrolase (EC 3.5.4.16, 6.-.-.-), no gene assigned.
- 2,5-Diamino-6-(5'-triphosphoryl-3',4'-trihydroxy-2'-oxopentyl)- amino-4-oxopyrimidine -> H2O + 7,8-Dihydroneopterin 3'-triphosphate in the cytosol. 2-Amino-4-hydroxy-6-(erythro-1,2,3-trihydroxypropyl) (EC 3.5.4.16), no gene assigned.
- 3 H2O + 7,8-Dihydroneopterin 3'-triphosphate -> 3 Phosphate + 3 H+ + Dihydroneopterin in the cytosol. 2-Amino-4-hydroxy-6-(erythro-1,2,3-trihydroxypropyl) (EC 3.1.3.1), no gene assigned.
- Dihydroneopterin <-> Glycolaldehyde + 6-hydroxymethyl dihydropterin in the cytosol. 2-Amino-4-hydroxy-6-(D-erythro-1,2,3-trihydroxypropyl)-7,8- (EC 4.1.2.25), no gene assigned.
- ABEE + 6-hydroxymethyl dihydropterin -> H2O + Dihydropteroate in the cytosol. 2-Amino-4-hydroxy-6-hydroxymethyl-7,8-dihydropteridine:4- (EC 2.5.1.15), no gene assigned.
- ATP + L-Glutamate + Dihydropteroate -> ADP + Phosphate + H+ + Dihydrofolate in the cytosol. 7,8-dihydropteroate:L-glutamate ligase (ADP-forming) (EC 6.3.2.12, 6.3.2.17), no gene assigned.
- ATP + 6-hydroxymethyl dihydropterin -> AMP + 2-Amino-4-hydroxy-6-hydroxymethyl-7-8-dihydropteridinediphosphate in the cytosol. ATP:2-amino-4-hydroxy-6-hydroxymethyl-7,8-dihydropteridine (EC 2.7.6.3), no gene assigned.
- ABEE + 2-Amino-4-hydroxy-6-hydroxymethyl-7-8-dihydropteridinediphosphate -> PPi + Dihydropteroate in the cytosol. 2-Amino-4-hydroxy-6-hydroxymethyl-7,8-dihydropteridine- (EC 2.5.1.15), no gene assigned.
- ATP + L-Glutamate + Tetrahydrofolate -> ADP + Phosphate + H+ + THF-L-glutamate in the cytosol. Tetrahydrofolate:L-glutamate gamma-ligase (ADP-forming) (EC 6.3.2.17), no gene assigned.